Dermacoccus_nishinomiyaensis (opencobra/cobratoolbox): Transport, extracellular
Organism: Dermacoccus nishinomiyaensis
151 reactions and 78 genes.

1. 1,2 diacylglycerol transport (extracellular to cytoplasm, n-C18:0)
   1,2-Diacyl-sn-glycerol (dioctadecanoyl, n-C18:0) [extracellular space] → 1,2-Diacyl-sn-glycerol (dioctadecanoyl, n-C18:0) [cytosol]

2. meso-2,6-Diaminoheptanedioate transport via proton symport, reversible
   H+ [extracellular space] + meso-2,6-Diaminoheptanedioate [extracellular space] ⇌ H+ [cytosol] + meso-2,6-Diaminoheptanedioate [cytosol]

3. 2-Demethylmenaquinone 8 uptake via ABC transporter
   H2O [cytosol] + 2-Demethylmenaquinone 8 [extracellular space] + ATP [cytosol] → H+ [cytosol] + 2-Demethylmenaquinone 8 [cytosol] + ADP [cytosol] + phosphate [cytosol]

4. 2-Oxobutanoate transport via proton symport, reversible
   H+ [extracellular space] + 2-Oxobutanoate [extracellular space] ⇌ H+ [cytosol] + 2-Oxobutanoate [cytosol]

5. L-Dopa transport in via proton symport
   H+ [extracellular space] + L-dopa [extracellular space] → H+ [cytosol] + L-dopa [cytosol]

6. 3-Methyl-2-oxopentanoate transport via proton symport reversible
   H+ [extracellular space] + 3-methyl-2-oxopentanoate [extracellular space] ⇌ H+ [cytosol] + 3-methyl-2-oxopentanoate [cytosol]

7. 4-aminobenzoic acid transport via proton symport
   H+ [extracellular space] + 4-Aminobenzoate [extracellular space] → H+ [cytosol] + 4-Aminobenzoate [cytosol]

8. 4-Hydroxybenzoate transport via proton symport
   H+ [extracellular space] + 4-hydroxybenzoate [extracellular space] ⇌ H+ [cytosol] + 4-hydroxybenzoate [cytosol]

9. L-Dopa transport in via proton symport
   H+ [extracellular space] + 5-hydroxy-L-tryptophan [extracellular space] → H+ [cytosol] + 5-hydroxy-L-tryptophan [cytosol]

10. acetaldehyde reversible transport
   acetaldehyde [extracellular space] ⇌ acetaldehyde [cytosol]

11. acetate transporter
   acetate [extracellular space] ⇌ acetate [cytosol]

12. adenine transport in via proton symport, reversible
   H+ [extracellular space] + Adenine [extracellular space] ⇌ H+ [cytosol] + Adenine [cytosol]

13. L-alanyl-L-aspartate transport via ABC system
   H2O [cytosol] + ATP [cytosol] + L-alanyl-L-aspartate [extracellular space] → H+ [cytosol] + ADP [cytosol] + phosphate [cytosol] + L-alanyl-L-aspartate [cytosol]
   Genes: g.244937.CDS.1642 or g.244937.CDS.1122 or g.244937.CDS.1488 or g.244937.CDS.1882

14. L-alanyl-L-glutamine transport via ABC system
   H2O [cytosol] + ATP [cytosol] + L-alanyl-L-glutamine [extracellular space] → H+ [cytosol] + ADP [cytosol] + phosphate [cytosol] + L-alanyl-L-glutamine [cytosol]
   Genes: g.244937.CDS.1642 or g.244937.CDS.1122 or g.244937.CDS.1488 or g.244937.CDS.1882

15. L-alanyl-L-glutamate transport via ABC system
   H2O [cytosol] + ATP [cytosol] + L-alanyl-L-glutamate [extracellular space] → H+ [cytosol] + ADP [cytosol] + phosphate [cytosol] + L-alanyl-L-glutamate [cytosol]
   Genes: g.244937.CDS.1642 or g.244937.CDS.1122 or g.244937.CDS.1488 or g.244937.CDS.1882

16. L-alanylglycine transport via ABC system
   H2O [cytosol] + ATP [cytosol] + L-alanylglycine [extracellular space] → H+ [cytosol] + ADP [cytosol] + phosphate [cytosol] + L-alanylglycine [cytosol]
   Genes: g.244937.CDS.1642 or g.244937.CDS.1122 or g.244937.CDS.1488 or g.244937.CDS.1882

17. L-alanyl-L-histidine transport via ABC system
   H2O [cytosol] + ATP [cytosol] + L-alanyl-L-histidine [extracellular space] → H+ [cytosol] + ADP [cytosol] + phosphate [cytosol] + L-alanyl-L-histidine [cytosol]
   Genes: g.244937.CDS.1642 or g.244937.CDS.1122 or g.244937.CDS.1488 or g.244937.CDS.1882

18. L-alanyl-L-leucine transport via ABC system
   H2O [cytosol] + ATP [cytosol] + L-alanyl-L-leucine [extracellular space] → H+ [cytosol] + ADP [cytosol] + phosphate [cytosol] + L-alanyl-L-leucine [cytosol]
   Genes: g.244937.CDS.1642 or g.244937.CDS.1122 or g.244937.CDS.1488 or g.244937.CDS.1882

19. L-alanyl-L-threonine transport via ABC system
   H2O [cytosol] + ATP [cytosol] + L-alanyl-L-threonine [extracellular space] → H+ [cytosol] + ADP [cytosol] + phosphate [cytosol] + L-alanyl-L-threonine [cytosol]
   Genes: g.244937.CDS.1642 or g.244937.CDS.1122 or g.244937.CDS.1488 or g.244937.CDS.1882

20. L-alanine reversible transport via proton symport
   H+ [extracellular space] + L-alanine [extracellular space] ⇌ H+ [cytosol] + L-alanine [cytosol]

21. Allatoin transport in via proton symport
   H+ [extracellular space] + Allantoin [extracellular space] ⇌ H+ [cytosol] + Allantoin [cytosol]
   Genes: g.244937.CDS.2301

22. L-asparagine reversible transport via proton symport
   H+ [extracellular space] + L-asparagine [extracellular space] ⇌ H+ [cytosol] + L-asparagine [cytosol]

23. arsenite transport via diffusion
   arsenite [extracellular space] ⇌ arsenite [cytosol]
   Genes: g.244937.CDS.1761 or g.244937.CDS.875

24. Arsenate transport via permease
   arsenate [extracellular space] ⇌ arsenate [cytosol]
   Genes: g.244937.CDS.1761 or g.244937.CDS.875

25. L-aspartate reversible transport via proton symport
   H+ [extracellular space] + L-aspartate(1-) [extracellular space] ⇌ H+ [cytosol] + L-aspartate(1-) [cytosol]

26. butanesulfonate transport via ABC system
   H2O [cytosol] + ATP [cytosol] + butanesulfonate [extracellular space] → H+ [cytosol] + ADP [cytosol] + phosphate [cytosol] + butanesulfonate [cytosol]
   Genes: g.244937.CDS.1432 and unknown gene and g.244937.CDS.1128

27. Calcium transport via proton antiport, irreversible
   H+ [cytosol] + calcium(2+) [extracellular space] → H+ [extracellular space] + calcium(2+) [cytosol]
   Genes: g.244937.CDS.1517

28. cadmium transport out via ABC system, EC 3.6.3.3, 3.6.3.46
   H2O [cytosol] + ATP [cytosol] + Cadmium [cytosol] → H+ [cytosol] + ADP [cytosol] + phosphate [cytosol] + Cadmium [extracellular space]
   Genes: g.244937.CDS.157 or g.244937.CDS.826 or g.244937.CDS.352 or g.244937.CDS.228

29. cadmium transport out via antiport, reversible
   H+ [extracellular space] + Cadmium [cytosol] + potassium [extracellular space] ⇌ H+ [cytosol] + Cadmium [extracellular space] + potassium [cytosol]
   Genes: g.244937.CDS.1975 or g.244937.CDS.446

30. potassium proton antiporter
   H+ [extracellular space] + potassium [cytosol] ⇌ H+ [cytosol] + potassium [extracellular space]
   Genes: g.244937.CDS.959 or g.244937.CDS.1540

31. H+/K+ gastric/non-gastric P-ATPase and ABC ATPase, EC 3.6.3.10, 3.6.3.12
   H2O [cytosol] + ATP [cytosol] + potassium [extracellular space] → H+ [extracellular space] + ADP [cytosol] + phosphate [cytosol] + potassium [cytosol]
   Genes: g.244937.CDS.2730 or g.244937.CDS.2292 or g.244937.CDS.2564

32. Zinc transport out via antiport
   H+ [extracellular space] + potassium [extracellular space] + Zinc [cytosol] ⇌ H+ [cytosol] + potassium [cytosol] + Zinc [extracellular space]
   Genes: g.244937.CDS.1975 or g.244937.CDS.446

33. zinc transport via ABC system, EC 3.6.3.5
   H2O [cytosol] + ATP [cytosol] + Zinc [extracellular space] → H+ [cytosol] + ADP [cytosol] + phosphate [cytosol] + Zinc [cytosol]
   Genes: g.244937.CDS.1265 and g.244937.CDS.1116 and g.244937.CDS.1362

34. L-cysteinylglycine transport via ABC system
   H2O [cytosol] + ATP [cytosol] + L-cysteinylglycine [extracellular space] → H+ [cytosol] + ADP [cytosol] + phosphate [cytosol] + L-cysteinylglycine [cytosol]
   Genes: g.244937.CDS.1642 or g.244937.CDS.1122 or g.244937.CDS.1488 or g.244937.CDS.1882

35. choline transport via proton symport, reversible
   H+ [extracellular space] + Choline [extracellular space] ⇌ H+ [cytosol] + Choline [cytosol]
   Genes: g.244937.CDS.1409 or g.244937.CDS.1303

36. CO2 transporter via diffusion
   CO2 [extracellular space] ⇌ CO2 [cytosol]
   Genes: unknown gene

37. cobalt transport in/out via permease (no H+)
   Co2+ [cytosol] ⇌ Co2+ [extracellular space]
   Genes: g.244937.CDS.2457 or g.244937.CDS.1739 or g.244937.CDS.712

38. cytosine transport inout via proton symporter
   H+ [extracellular space] + cytosine [extracellular space] ⇌ H+ [cytosol] + cytosine [cytosol]
   Genes: g.244937.CDS.2301

39. L-cysteine reversible transport via proton symport
   H+ [extracellular space] + L-cysteine [extracellular space] ⇌ H+ [cytosol] + L-cysteine [cytosol]

40. cytidine transport in via proton symport, reversible
   H+ [extracellular space] + Cytidine [extracellular space] ⇌ H+ [cytosol] + Cytidine [cytosol]

41. deoxyadenosine transport in via proton symport reversible
   H+ [extracellular space] + 2-deoxyadenosine [extracellular space] ⇌ H+ [cytosol] + 2-deoxyadenosine [cytosol]

42. D-alanine transport via proton symport
   H+ [extracellular space] + D-alanine [extracellular space] ⇌ H+ [cytosol] + D-alanine [cytosol]
   Genes: (g.244937.CDS.1388 or g.244937.CDS.2154) or ((g.244937.CDS.1388 or g.244937.CDS.2154) and unknown gene)

43. deoxycytidine transport in via proton symport reversible
   H+ [extracellular space] + Deoxycytidine [extracellular space] ⇌ H+ [cytosol] + Deoxycytidine [cytosol]

44. Dopamine transport out via proton symport
   H+ [cytosol] + dopaminium(1+) [cytosol] → H+ [extracellular space] + dopaminium(1+) [extracellular space]

45. d_Serine transport via proton symport
   H+ [extracellular space] + D-serine [extracellular space] ⇌ H+ [cytosol] + D-serine [cytosol]
   Genes: g.244937.CDS.1388 or g.244937.CDS.2154

46. ethanesulfonate transport via ABC system
   H2O [cytosol] + ATP [cytosol] + ethanesulfonate [extracellular space] → H+ [cytosol] + ADP [cytosol] + phosphate [cytosol] + ethanesulfonate [cytosol]
   Genes: g.244937.CDS.1128 and g.244937.CDS.1432 and unknown gene

47. iron (II) transport via ABC system
   H2O [cytosol] + ATP [cytosol] + Fe2+ [extracellular space] → H+ [cytosol] + ADP [cytosol] + phosphate [cytosol] + Fe2+ [cytosol]
   Genes: g.244937.CDS.1553

48. iron (III) transport via ABC system, EC 3.6.3.30
   H2O [cytosol] + ATP [cytosol] + Fe3+ [extracellular space] → H+ [cytosol] + ADP [cytosol] + phosphate [cytosol] + Fe3+ [cytosol]
   Genes: unknown gene

49. iron III transport
   Fe3+ [extracellular space] → Fe3+ [cytosol]
   Genes: g.244937.CDS.1405 and g.244937.CDS.1096

50. Folate transport via proton simport
   H+ [extracellular space] + Folate [extracellular space] ⇌ H+ [cytosol] + Folate [cytosol]
   Genes: unknown gene

51. formate transport in via proton symport
   H+ [extracellular space] + Formate [extracellular space] ⇌ H+ [cytosol] + Formate [cytosol]
   Genes: g.244937.CDS.1743

52. D-galactose transport via ABC system, EC 3.6.3.17
   H2O [cytosol] + ATP [cytosol] + D-Galactose [extracellular space] → H+ [cytosol] + ADP [cytosol] + phosphate [cytosol] + D-Galactose [cytosol]

53. Glycoaldehydye reversible transport
   glycolaldehyde [extracellular space] ⇌ glycolaldehyde [cytosol]

54. D-glucose transport via ABC system, EC 3.6.3.17
   H2O [cytosol] + ATP [cytosol] + D-glucose [extracellular space] → H+ [cytosol] + ADP [cytosol] + phosphate [cytosol] + D-glucose [cytosol]

55. L-glutamine reversible transport via proton symport
   H+ [extracellular space] + L-glutamine [extracellular space] ⇌ H+ [cytosol] + L-glutamine [cytosol]

56. L-glutamate transport via proton symport, reversible
   H+ [extracellular space] + L-glutamate(1-) [extracellular space] ⇌ H+ [cytosol] + L-glutamate(1-) [cytosol]

57. Glycyl-L-asparagine transport via ABC system
   H2O [cytosol] + ATP [cytosol] + Glycyl-L-asparagine [extracellular space] → H+ [cytosol] + ADP [cytosol] + phosphate [cytosol] + Glycyl-L-asparagine [cytosol]
   Genes: g.244937.CDS.1642 or g.244937.CDS.1122 or g.244937.CDS.1488 or g.244937.CDS.1882

58. Glycyl-L-aspartate transport via ABC system
   H2O [cytosol] + ATP [cytosol] + Glycyl-L-aspartate [extracellular space] → H+ [cytosol] + ADP [cytosol] + phosphate [cytosol] + Glycyl-L-aspartate [cytosol]
   Genes: g.244937.CDS.1642 or g.244937.CDS.1122 or g.244937.CDS.1488 or g.244937.CDS.1882

59. Glycine betaine transport via ABC system
   H2O [cytosol] + ATP [cytosol] + glycine betaine [extracellular space] → H+ [cytosol] + ADP [cytosol] + phosphate [cytosol] + glycine betaine [cytosol]
   Genes: g.244937.CDS.2658

60. sn-Glycerol 3-phosphate transport via ABC system, EC 3.6.3.20
   H2O [cytosol] + ATP [cytosol] + Glycerol 3-phosphate [extracellular space] → H+ [cytosol] + ADP [cytosol] + phosphate [cytosol] + Glycerol 3-phosphate [cytosol]
   Genes: (g.244937.CDS.1169 or g.244937.CDS.2464) or g.244937.CDS.1618 or g.244937.CDS.1499 or g.244937.CDS.1865

61. Gly-Cys ABC transporter
   H2O [cytosol] + ATP [cytosol] + Gly-Cys [extracellular space] → H+ [cytosol] + ADP [cytosol] + phosphate [cytosol] + Gly-Cys [cytosol]
   Genes: g.244937.CDS.1642 or g.244937.CDS.1122 or g.244937.CDS.1488 or g.244937.CDS.1882

62. glycerol transport via channel
   Glycerol [cytosol] ⇌ Glycerol [extracellular space]
   Genes: g.244937.CDS.872

63. Glycyl-L-glutamine transport via ABC system
   H2O [cytosol] + ATP [cytosol] + Glycyl-L-glutamine [extracellular space] → H+ [cytosol] + ADP [cytosol] + phosphate [cytosol] + Glycyl-L-glutamine [cytosol]
   Genes: g.244937.CDS.1642 or g.244937.CDS.1122 or g.244937.CDS.1488 or g.244937.CDS.1882

64. Glycyl-L-glutamate transport via ABC system
   H2O [cytosol] + ATP [cytosol] + Glycyl-L-glutamate [extracellular space] → H+ [cytosol] + ADP [cytosol] + phosphate [cytosol] + Glycyl-L-glutamate [cytosol]
   Genes: g.244937.CDS.1642 or g.244937.CDS.1122 or g.244937.CDS.1488 or g.244937.CDS.1882

65. transport of Glycylleucine by the apical PEPT1 amino acid transporters across the brush border cells of the enterocytes of the intestine and renal cells
   H+ [extracellular space] + Glycylleucine [extracellular space] → H+ [cytosol] + Glycylleucine [cytosol]
   Genes: g.244937.CDS.1642 or g.244937.CDS.1122 or g.244937.CDS.1488 or g.244937.CDS.1882

66. Glycyl-L-methionine transport via ABC system
   H2O [cytosol] + ATP [cytosol] + Glycyl-L-methionine [extracellular space] → H+ [cytosol] + ADP [cytosol] + phosphate [cytosol] + Glycyl-L-methionine [cytosol]
   Genes: g.244937.CDS.1642 or g.244937.CDS.1122 or g.244937.CDS.1488 or g.244937.CDS.1882

67. Glycyl-L-phenylalanine transport via ABC system
   H2O [cytosol] + ATP [cytosol] + Glycylphenylalanine [extracellular space] → H+ [cytosol] + ADP [cytosol] + phosphate [cytosol] + Glycylphenylalanine [cytosol]
   Genes: g.244937.CDS.1642 or g.244937.CDS.1122 or g.244937.CDS.1488 or g.244937.CDS.1882

68. Glycyl-L-proline transport via ABC system
   H2O [cytosol] + ATP [cytosol] + Glycylproline [extracellular space] → H+ [cytosol] + ADP [cytosol] + phosphate [cytosol] + Glycylproline [cytosol]
   Genes: g.244937.CDS.1642 or g.244937.CDS.1122 or g.244937.CDS.1488 or g.244937.CDS.1882

69. Glycyl-L-tyrosine transport via ABC system
   H2O [cytosol] + ATP [cytosol] + Glycyl-L-tyrosine [extracellular space] → H+ [cytosol] + ADP [cytosol] + phosphate [cytosol] + Glycyl-L-tyrosine [cytosol]
   Genes: g.244937.CDS.1642 or g.244937.CDS.1122 or g.244937.CDS.1488 or g.244937.CDS.1882

70. glycine reversible transport via proton symport
   H+ [extracellular space] + Glycine [extracellular space] ⇌ H+ [cytosol] + Glycine [cytosol]
   Genes: g.244937.CDS.2154 or g.244937.CDS.1388

71. glutathione transport
   Reduced glutathione [extracellular space] → Reduced glutathione [cytosol]

72. Guanine transport
   Guanine [extracellular space] ⇌ Guanine [cytosol]

73. guanine transport in via proton symport
   H+ [extracellular space] + Guanine [extracellular space] → H+ [cytosol] + Guanine [cytosol]

74. H2O transport via diffusion
   H2O [extracellular space] ⇌ H2O [cytosol]
   Genes: unknown gene

75. h2s transport (diffusion)
   Hydrogen sulfide [extracellular space] ⇌ Hydrogen sulfide [cytosol]

76. Heme transport via ABC system, EC 3.6.3.41
   H2O [cytosol] + ATP [cytosol] + Protoheme [extracellular space] → H+ [cytosol] + ADP [cytosol] + phosphate [cytosol] + Protoheme [cytosol]

77. hexanesulfonate transport via ABC system
   H2O [cytosol] + ATP [cytosol] + hexanesulfonate [extracellular space] → H+ [cytosol] + ADP [cytosol] + phosphate [cytosol] + hexanesulfonate [cytosol]
   Genes: unknown gene and g.244937.CDS.1432 and g.244937.CDS.1128

78. Mercury (Hg+2) ABC transporter
   H2O [cytosol] + ATP [cytosol] + Hg2+ [cytosol] → H+ [cytosol] + ADP [cytosol] + phosphate [cytosol] + Hg2+ [extracellular space]
   Genes: g.244937.CDS.157 or g.244937.CDS.826 or g.244937.CDS.352 or g.244937.CDS.228

79. Histamine transport out via proton symport
   H+ [cytosol] + histamium [cytosol] → H+ [extracellular space] + histamium [extracellular space]

80. L-histidine transport via ABC system, EC 3.6.3.21
   H2O [cytosol] + ATP [cytosol] + L-histidine [extracellular space] → H+ [cytosol] + ADP [cytosol] + phosphate [cytosol] + L-histidine [cytosol]
   Genes: g.244937.CDS.2280

81. Hypoxanthine transport irreversible
   Hypoxanthine [extracellular space] → Hypoxanthine [cytosol]
   Genes: g.244937.CDS.647

82. L-isoleucine reversible transport via proton symport
   H+ [extracellular space] + L-isoleucine [extracellular space] ⇌ H+ [cytosol] + L-isoleucine [cytosol]
   Genes: g.244937.CDS.523

83. Indole-3-acetate transport in via proton symport reversible
   H+ [extracellular space] + indole-3-acetate [extracellular space] ⇌ H+ [cytosol] + indole-3-acetate [cytosol]

84. Inosine transport (diffusion)
   Inosine [extracellular space] ⇌ Inosine [cytosol]

85. isethionate transport via ABC system
   H2O [cytosol] + ATP [cytosol] + Isethionic acid [extracellular space] → H+ [cytosol] + ADP [cytosol] + phosphate [cytosol] + Isethionic acid [cytosol]
   Genes: g.244937.CDS.1432 and unknown gene and g.244937.CDS.1128

86. L-cysteate transport via ABC system
   H2O [cytosol] + ATP [cytosol] + L-cysteate(1-) [extracellular space] → H+ [cytosol] + ADP [cytosol] + phosphate [cytosol] + L-cysteate(1-) [cytosol]
   Genes: g.244937.CDS.1432 and unknown gene and g.244937.CDS.1128

87. L-leucine reversible transport via proton symport
   H+ [extracellular space] + L-leucine [extracellular space] ⇌ H+ [cytosol] + L-leucine [cytosol]
   Genes: g.244937.CDS.523

88. L-lactate reversible transport via proton symport
   H+ [extracellular space] + (S)-lactate [extracellular space] ⇌ H+ [cytosol] + (S)-lactate [cytosol]
   Genes: g.244937.CDS.2428

89. maltohexaose transport via ABC system
   H2O [cytosol] + ATP [cytosol] + Maltohexaose [extracellular space] → H+ [cytosol] + ADP [cytosol] + phosphate [cytosol] + Maltohexaose [cytosol]
   Genes: (g.244937.CDS.2394 or g.244937.CDS.617) or (g.244937.CDS.2022 or g.244937.CDS.713) or g.244937.CDS.824 or g.244937.CDS.2365

90. Maltotriose transport via ABC system, EC 3.6.3
   H2O [cytosol] + ATP [cytosol] + maltotriose [extracellular space] → H+ [cytosol] + ADP [cytosol] + phosphate [cytosol] + maltotriose [cytosol]
   Genes: (g.244937.CDS.2022 or g.244937.CDS.713) and (g.244937.CDS.617 or g.244937.CDS.2394) and g.244937.CDS.2365 and g.244937.CDS.824

91. maltose transport via ABC system, EC 3.6.3.19
   H2O [cytosol] + ATP [cytosol] + Maltose [extracellular space] → H+ [cytosol] + ADP [cytosol] + phosphate [cytosol] + Maltose [cytosol]
   Genes: g.244937.CDS.824 or ((g.244937.CDS.713 or g.244937.CDS.2022) and (g.244937.CDS.617 or g.244937.CDS.2394) and g.244937.CDS.2365)

92. L-methionyl-L-alanine transport via ABC system
   H2O [cytosol] + ATP [cytosol] + L-methionyl-L-alanine [extracellular space] → H+ [cytosol] + ADP [cytosol] + phosphate [cytosol] + L-methionyl-L-alanine [cytosol]
   Genes: g.244937.CDS.1642 or g.244937.CDS.1122 or g.244937.CDS.1488 or g.244937.CDS.1882

93. D-methionine transport via ABC system
   H2O [cytosol] + ATP [cytosol] + D-Methionine [extracellular space] → H+ [cytosol] + ADP [cytosol] + phosphate [cytosol] + D-Methionine [cytosol]
   Genes: g.244937.CDS.2324 and g.244937.CDS.2312 and unknown gene

94. L-methionine S-oxide transport via ABC system
   H2O [cytosol] + ATP [cytosol] + L-Methionine Sulfoxide [extracellular space] → H+ [cytosol] + ADP [cytosol] + phosphate [cytosol] + L-Methionine Sulfoxide [cytosol]
   Genes: unknown gene and g.244937.CDS.2324 and g.244937.CDS.2312

95. L-methionine-S-oxide reductase, reversible
   Reduced thioredoxin + L-Methionine Sulfoxide ⇌ H2O + Oxidized thioredoxin + L-methionine  (cytosol)
   Genes: g.244937.CDS.2065

96. L-methionine reversible transport via proton symport
   H+ [extracellular space] + L-methionine [extracellular space] ⇌ H+ [cytosol] + L-methionine [cytosol]

97. L-methionine R-oxide transport via ABC system
   H2O [cytosol] + ATP [cytosol] + L-methionine-R-sulfoxide [extracellular space] → H+ [cytosol] + ADP [cytosol] + phosphate [cytosol] + L-methionine-R-sulfoxide [cytosol]
   Genes: unknown gene and g.244937.CDS.2324 and g.244937.CDS.2312

98. L-methionine transport via ABC system
   H2O [cytosol] + ATP [cytosol] + L-methionine [extracellular space] → H+ [cytosol] + ADP [cytosol] + phosphate [cytosol] + L-methionine [cytosol]
   Genes: unknown gene and g.244937.CDS.2312 and g.244937.CDS.2324

99. Menaquinone secretion/ uptake (menaquinone 8)
   Menaquinone 8 [cytosol] ⇌ Menaquinone 8 [extracellular space]

100. manganese transport in via proton symport
   H+ [extracellular space] + Mn2+ [extracellular space] → H+ [cytosol] + Mn2+ [cytosol]
   Genes: unknown gene

101. MOPS transport via ABC system
   H2O [cytosol] + ATP [cytosol] + 3-(n-Morpholino)Propanesulfonic Acid [extracellular space] → H+ [cytosol] + ADP [cytosol] + phosphate [cytosol] + 3-(n-Morpholino)Propanesulfonic Acid [cytosol]
   Genes: g.244937.CDS.1128 and g.244937.CDS.1432 and unknown gene

102. methanesulfonate transport via ABC system (periplasm)
   H2O [cytosol] + ATP [cytosol] + methanesulfonate [extracellular space] → H+ [cytosol] + ADP [cytosol] + phosphate [cytosol] + methanesulfonate [cytosol]
   Genes: unknown gene and g.244937.CDS.1432 and g.244937.CDS.1128

103. Nicotinic acid transport by proton symport reversible
   H+ [cytosol] + Nicotinate [cytosol] ⇌ H+ [extracellular space] + Nicotinate [extracellular space]

104. sodium proton antiporter (H:NA is 1:1)
   H+ [extracellular space] + Sodium [cytosol] ⇌ H+ [cytosol] + Sodium [extracellular space]
   Genes: g.244937.CDS.2139 or (g.244937.CDS.234 or g.244937.CDS.2761) or (unknown gene and (g.244937.CDS.234 or g.244937.CDS.2761))

105. NH4tb
   Ammonium [extracellular space] ⇌ Ammonium [cytosol]
   Genes: g.244937.CDS.1119

106. nickel transport via ABC system, EC 3.6.3.24
   H2O [cytosol] + ATP [cytosol] + nickel [extracellular space] → H+ [cytosol] + ADP [cytosol] + phosphate [cytosol] + nickel [cytosol]
   Genes: g.244937.CDS.1447

107. nitrite transport in via proton symport, reversible
   H+ [extracellular space] + Nitrite [extracellular space] ⇌ H+ [cytosol] + Nitrite [cytosol]
   Genes: g.244937.CDS.842

108. nitrate transport in via proton symport
   H+ [extracellular space] + Nitrate [extracellular space] → H+ [cytosol] + Nitrate [cytosol]
   Genes: g.244937.CDS.842

109. o2 transport (diffusion)
   O2 [extracellular space] ⇌ O2 [cytosol]
   Genes: unknown gene

110. fatty acid transport via diffusion
   octadecenoate (n-C18:1) [extracellular space] ⇌ octadecenoate (n-C18:1) [cytosol]

111. orntithine reversible transport in via proton symport
   H+ [extracellular space] + Ornithine [extracellular space] ⇌ H+ [cytosol] + Ornithine [cytosol]

112. Lead (Pb+2) ABC transporter
   H2O [cytosol] + ATP [cytosol] + Lead [cytosol] → H+ [cytosol] + ADP [cytosol] + phosphate [cytosol] + Lead [extracellular space]
   Genes: g.244937.CDS.157 or g.244937.CDS.826 or g.244937.CDS.352 or g.244937.CDS.228

113. L-phenylalanine reversible transport via proton symport
   H+ [extracellular space] + L-phenylalanine [extracellular space] ⇌ H+ [cytosol] + L-phenylalanine [cytosol]
   Genes: (g.244937.CDS.2618 or g.244937.CDS.2189) and unknown gene

114. phosphate transport via ABC system, EC 3.6.3.27
   H2O [cytosol] + ATP [cytosol] + phosphate [extracellular space] → H+ [cytosol] + ADP [cytosol] + 2 phosphate [cytosol]
   Genes: g.244937.CDS.2606 and g.244937.CDS.2815 and g.244937.CDS.2524 and g.244937.CDS.2725

115. PIt6b
   H+ [extracellular space] + phosphate [extracellular space] ⇌ H+ [cytosol] + phosphate [cytosol]
   Genes: g.244937.CDS.1475

116. Diphosphate export via proton symport
   H+ [cytosol] + Diphosphate [cytosol] → H+ [extracellular space] + Diphosphate [extracellular space]
   Genes: g.244937.CDS.1475

117. transport of proline via PAT4
   L-proline [extracellular space] ⇌ L-proline [cytosol]
   Genes: g.244937.CDS.2801 or g.244937.CDS.694 or g.244937.CDS.2822 or g.244937.CDS.139

118. L-proline transport via ABC system
   H2O [cytosol] + ATP [cytosol] + L-proline [extracellular space] → H+ [cytosol] + ADP [cytosol] + phosphate [cytosol] + L-proline [cytosol]
   Genes: g.244937.CDS.2658

119. L proline transport in via proton symport
   H+ [extracellular space] + L-proline [extracellular space] → H+ [cytosol] + L-proline [cytosol]
   Genes: g.244937.CDS.2801 or g.244937.CDS.694 or g.244937.CDS.139 or g.244937.CDS.2822

120. Pyridoxamine transport via ECF transporter
   H2O [cytosol] + ATP [cytosol] + Pyridoxamine [extracellular space] → H+ [cytosol] + ADP [cytosol] + phosphate [cytosol] + Pyridoxamine [cytosol]

121. Pyridoxine transport via ECF transporter
   H2O [cytosol] + ATP [cytosol] + Pyridoxine [extracellular space] → H+ [cytosol] + ADP [cytosol] + phosphate [cytosol] + Pyridoxine [cytosol]

122. Pyridoxal transport via ECF transporter
   H2O [cytosol] + ATP [cytosol] + Pyridoxal [extracellular space] → H+ [cytosol] + ADP [cytosol] + phosphate [cytosol] + Pyridoxal [cytosol]

123. Ubiquinone-8 uptake via ABC transporter
   H2O [cytosol] + ATP [cytosol] + Ubiquinone-8 [extracellular space] → H+ [cytosol] + ADP [cytosol] + phosphate [cytosol] + Ubiquinone-8 [cytosol]

124. L-serine reversible transport via proton symport
   H+ [extracellular space] + L-serine [extracellular space] ⇌ H+ [cytosol] + L-serine [cytosol]
   Genes: g.244937.CDS.1388 or g.244937.CDS.2154

125. Siroheme transport via ABC system
   H2O [cytosol] + ATP [cytosol] + Siroheme [extracellular space] → H+ [cytosol] + ADP [cytosol] + phosphate [cytosol] + Siroheme [cytosol]

126. sulfate transport in via proton symport
   H+ [extracellular space] + sulfate [extracellular space] ⇌ H+ [cytosol] + sulfate [cytosol]

127. spermidine transport via ABC system, EC 3.6.3.31
   H2O [cytosol] + ATP [cytosol] + Spermidine [extracellular space] → H+ [cytosol] + ADP [cytosol] + phosphate [cytosol] + Spermidine [cytosol]
   Genes: unknown gene

128. Dopamine transport out via proton symport
   H+ [cytosol] + serotonin(1+) [cytosol] → H+ [extracellular space] + serotonin(1+) [extracellular space]

129. succinate transport via proton symport
   H+ [extracellular space] + Succinate [extracellular space] ⇌ H+ [cytosol] + Succinate [cytosol]

130. sulfoacetate transport via ABC system
   H2O [cytosol] + ATP [cytosol] + sulfoacetate [extracellular space] → H+ [cytosol] + ADP [cytosol] + phosphate [cytosol] + sulfoacetate [cytosol]
   Genes: unknown gene and g.244937.CDS.1432 and g.244937.CDS.1128

131. taurine transport via ABC system, EC 3.6.3.36
   H2O [cytosol] + ATP [cytosol] + Taurine [extracellular space] → H+ [cytosol] + ADP [cytosol] + phosphate [cytosol] + Taurine [cytosol]
   Genes: g.244937.CDS.1432 and unknown gene and g.244937.CDS.1128

132. thymidine transport in via proton symport reversible
   H+ [extracellular space] + Thymidine [extracellular space] ⇌ H+ [cytosol] + Thymidine [cytosol]

133. thiamine transport via ABC system
   H2O [cytosol] + ATP [cytosol] + Thiamin [extracellular space] → H+ [cytosol] + ADP [cytosol] + phosphate [cytosol] + Thiamin [cytosol]
   Genes: g.244937.CDS.197 and g.244937.CDS.895 and g.244937.CDS.485

134. Thiamine transport in via proton  antiport
   H+ [cytosol] + Thiamin [extracellular space] ⇌ H+ [extracellular space] + Thiamin [cytosol]
   Genes: g.244937.CDS.2301

135. L-threonine reversible transport via proton symport
   H+ [extracellular space] + L-threonine [extracellular space] ⇌ H+ [cytosol] + L-threonine [cytosol]

136. L-tryptophan reversible transport via proton symport
   H+ [extracellular space] + L-tryptophan [extracellular space] ⇌ H+ [cytosol] + L-tryptophan [cytosol]
   Genes: g.244937.CDS.2189 or g.244937.CDS.2618

137. Tryptamine transport out via proton symport
   H+ [cytosol] + tryptaminium [cytosol] → H+ [extracellular space] + tryptaminium [extracellular space]

138. Tyramine transport in via proton symport reversible
   H+ [extracellular space] + tyraminium [extracellular space] ⇌ H+ [cytosol] + tyraminium [cytosol]

139. L-tyrosine reversible transport via proton symport
   H+ [extracellular space] + L-tyrosine [extracellular space] ⇌ H+ [cytosol] + L-tyrosine [cytosol]
   Genes: g.244937.CDS.2189 or g.244937.CDS.2618

140. uracil transport in via proton symport
   H+ [extracellular space] + uracil [extracellular space] → H+ [cytosol] + uracil [cytosol]
   Genes: g.244937.CDS.2301 or g.244937.CDS.1883

141. uridine transport in via proton symport reversible
   H+ [extracellular space] + Uridine [extracellular space] ⇌ H+ [cytosol] + Uridine [cytosol]

142. L-valine reversible transport via proton symport
   H+ [extracellular space] + L-valine [extracellular space] ⇌ H+ [cytosol] + L-valine [cytosol]
   Genes: g.244937.CDS.523

143. Major Facilitator(MFS) TCDB:2.A.1.14.6
   Chloride [extracellular space] ⇌ Chloride [cytosol]
   Genes: unknown gene

144. Copper transport via ABC system, EC 3.6.3.4
   H2O [cytosol] + ATP [cytosol] + Cu2+ [extracellular space] → H+ [cytosol] + ADP [cytosol] + phosphate [cytosol] + Cu2+ [cytosol]
   Genes: g.244937.CDS.157 or g.244937.CDS.228 or g.244937.CDS.352 or g.244937.CDS.826

145. Copper export via ATPase, EC 3.6.3, 3.6.3.4
   H2O [cytosol] + ATP [cytosol] + Cu2+ [cytosol] → H+ [cytosol] + ADP [cytosol] + phosphate [cytosol] + Cu2+ [extracellular space]
   Genes: g.244937.CDS.157 or g.244937.CDS.826 or g.244937.CDS.352 or g.244937.CDS.228

146. L-lysine reversible transport via proton symport
   H+ [extracellular space] + L-lysinium(1+) [extracellular space] ⇌ H+ [cytosol] + L-lysinium(1+) [cytosol]
   Genes: g.244937.CDS.24

147. L-lysine transport out via proton antiport (cytoplasm to extracellular)
   H+ [extracellular space] + L-lysinium(1+) [cytosol] → H+ [cytosol] + L-lysinium(1+) [extracellular space]
   Genes: g.244937.CDS.2803

148. magnesium transport via ABC system, EC 3.6.3.2
   H2O [cytosol] + ATP [cytosol] + magnesium [extracellular space] → H+ [cytosol] + ADP [cytosol] + phosphate [cytosol] + magnesium [cytosol]
   Genes: unknown gene

149. magnesium transport in/out via permease (no H+)
   magnesium [cytosol] ⇌ magnesium [extracellular space]
   Genes: g.244937.CDS.712 or g.244937.CDS.1739 or g.244937.CDS.2457

150. propionate transporter, irreversible
   propionate [cytosol] → propionate [extracellular space]

151. propionate transport in via proton symport irreversible
   H+ [extracellular space] + propionate [extracellular space] → H+ [cytosol] + propionate [cytosol]

Genes: g.244937.CDS.1642, g.244937.CDS.1122, g.244937.CDS.1488, g.244937.CDS.1882, g.244937.CDS.2301, g.244937.CDS.1761, g.244937.CDS.875, g.244937.CDS.1432, g.244937.CDS.1128, g.244937.CDS.1517, g.244937.CDS.157, g.244937.CDS.826, g.244937.CDS.352, g.244937.CDS.228, g.244937.CDS.1975, g.244937.CDS.446, g.244937.CDS.1409, g.244937.CDS.1303, g.244937.CDS.2457, g.244937.CDS.1739, g.244937.CDS.712, g.244937.CDS.1388, g.244937.CDS.2154, g.244937.CDS.1553, g.244937.CDS.1405, g.244937.CDS.1096, g.244937.CDS.1743, g.244937.CDS.2658, g.244937.CDS.1169, g.244937.CDS.2464, g.244937.CDS.1618, g.244937.CDS.1499, g.244937.CDS.1865, g.244937.CDS.872, g.244937.CDS.2280, g.244937.CDS.2730, g.244937.CDS.2292, g.244937.CDS.2564, g.244937.CDS.647, g.244937.CDS.523, g.244937.CDS.959, g.244937.CDS.1540, g.244937.CDS.24, g.244937.CDS.2803, g.244937.CDS.2428, g.244937.CDS.2394, g.244937.CDS.617, g.244937.CDS.2022, g.244937.CDS.713, g.244937.CDS.824, g.244937.CDS.2365, g.244937.CDS.2324, g.244937.CDS.2312, g.244937.CDS.2065, g.244937.CDS.2139, g.244937.CDS.234, g.244937.CDS.2761, g.244937.CDS.1119, g.244937.CDS.1447, g.244937.CDS.842, g.244937.CDS.2618, g.244937.CDS.2189, g.244937.CDS.2606, g.244937.CDS.2815, g.244937.CDS.2524, g.244937.CDS.2725, g.244937.CDS.1475, g.244937.CDS.2801, g.244937.CDS.694, g.244937.CDS.2822, g.244937.CDS.139, g.244937.CDS.197, g.244937.CDS.895, g.244937.CDS.485, g.244937.CDS.1883, g.244937.CDS.1265, g.244937.CDS.1116, g.244937.CDS.1362